Fatty Acid Biosynthesis FASII in Deinococcus radiodurans R1 = ATCC 13939 = DSM 20539
Subsystem of Deinococcus radiodurans R1 SEED model (ModelSEED/ProjectNotebooks), a genome-scale metabolic model of Deinococcus radiodurans R1 = ATCC 13939 = DSM 20539. It holds 33 reactions and 15 genes.

1. (3R)-3-Hydroxydecanoyl-[acyl-carrier-protein]:NADP+ oxidoreductase, EC 1.1.1.100
   NADP + (R)-3-Hydroxydecanoyl-[acyl-carrier protein] <=> NADPH + H+ + 3-oxodecanoyl-acp  (cytosol)
   Genes: (peg.1005) or (peg.1649) or (peg.2125)

2. (3R)-3-Hydroxybutanoyl-[acyl-carrier-protein] hydro-lyase, EC 2.3.1.85
   (R)-3-Hydroxydecanoyl-[acyl-carrier protein] <=> H2O + (2E)-Decenoyl-[acp]  (cytosol)
   Genes: peg.1257

3. Decanoyl-[acyl-carrier protein]:malonyl-CoA, EC 1.3.1.9
   NADH + H+ + (2E)-Decenoyl-[acp] => NAD + Decanoyl-ACP  (cytosol)
   Genes: peg.2149

4. Decanoyl-[acyl-carrier protein]:malonyl-[acyl-carrier-protein], EC 2.3.1.41
   H+ + Decanoyl-ACP + Malonyl-acyl-carrierprotein- => CO2 + 3-oxododecanoyl-acp + ACP  (cytosol)
   Genes: peg.2123 and peg.2129

5. (3R)-3-Hydroxydodecanoyl-[acyl-carrier-protein]:NADP+ oxidoreductase, EC 1.1.1.100
   NADP + D-3-Hydroxydodecanoyl-[acp] <=> NADPH + H+ + 3-oxododecanoyl-acp  (cytosol)
   Genes: (peg.1005) or (peg.1649) or (peg.2125)

6. CoA:apo-[acyl-carrier-protein] pantetheinephosphotransferase, EC 2.7.8.7
   CoA + apo-ACP <=> Adenosine 3-5-bisphosphate + ACP  (cytosol)
   Genes: peg.430

7. acetyl-CoA:[acyl-carrier-protein] S-acetyltransferase, EC 2.3.1.38
   Acetyl-CoA + ACP <=> CoA + Acetyl-ACP  (cytosol)
   Genes: peg.2123 and peg.2129

8. Acyl-[acyl-carrier-protein]:malonyl-[acyl-carrier-protein], EC 2.3.1.41
   H+ + Malonyl-acyl-carrierprotein- + Acetyl-ACP => CO2 + Acetoacetyl-ACP + ACP  (cytosol)
   Genes: peg.2123 and peg.2129

9. (3R)-3-Hydroxybutanoyl-[acyl-carrier protein]:NADP+ oxidoreductase, EC 1.1.1.100
   NADP + (R)-3-Hydroxybutanoyl-[acyl-carrier protein] <=> NADPH + H+ + Acetoacetyl-ACP  (cytosol)
   Genes: (peg.1005) or (peg.1649) or (peg.2125)

10. malonyl-ACP:[acyl-carrier-protein] transferase, EC 2.3.1.0
   Malonyl-CoA + ACP <=> CoA + Malonyl-acyl-carrierprotein-  (cytosol)
   Genes: peg.2127

11. butyryl-[acyl-carrier protein]:malonyl-[acyl-carrier-protein], EC 2.3.1.41
   H+ + Butyryl-ACP + Malonyl-acyl-carrierprotein- => CO2 + 3-Oxohexanoyl-[acp] + ACP  (cytosol)
   Genes: peg.2123 and peg.2129

12. (3R)-3-Hydroxyhexanoyl-[acyl-carrier-protein]:NADP+ oxidoreductase, EC 1.1.1.100
   NADP + D-3-Hydroxyhexanoyl-[acp] <=> NADPH + H+ + 3-Oxohexanoyl-[acp]  (cytosol)
   Genes: (peg.1005) or (peg.1649) or (peg.2125)

13. Tetradecanoyl-[acyl-carrier protein]:malonyl-[acyl-carrier-protein], EC 2.3.1.41
   H+ + Myristoyl-ACP + Malonyl-acyl-carrierprotein- => CO2 + 3-oxohexadecanoyl-acp + ACP  (cytosol)
   Genes: peg.2123 and peg.2129

14. (3R)-3-Hydroxypalmitoyl-[acyl-carrier-protein]:NADP+ oxidoreductase, EC 1.1.1.100
   NADP + R-3-hydroxypalmitoyl-acyl-carrierprotein- <=> NADPH + H+ + 3-oxohexadecanoyl-acp  (cytosol)
   Genes: (peg.1005) or (peg.1649) or (peg.2125)

15. hexanoyl-[acyl-carrier protein]:malonyl-[acyl-carrier-protein], EC 2.3.1.41
   H+ + Hexanoyl-ACP + Malonyl-acyl-carrierprotein- => CO2 + 3-oxooctanoyl-acp + ACP  (cytosol)
   Genes: peg.2123 and peg.2129

16. (3R)-3-Hydroxyoctanoyl-[acyl-carrier-protein]:NADP+ oxidoreductase, EC 1.1.1.100
   NADP + (R)-3-Hydroxyoctanoyl-[acyl-carrier protein] <=> NADPH + H+ + 3-oxooctanoyl-acp  (cytosol)
   Genes: (peg.1005) or (peg.1649) or (peg.2125)

17. dodecanoyl-[acyl-carrier-protein]:malonyl-[acyl-carrier-protein], EC 2.3.1.41
   H+ + Dodecanoyl-ACP + Malonyl-acyl-carrierprotein- => CO2 + 3-oxotetradecanoyl-acp + ACP  (cytosol)
   Genes: peg.2123 and peg.2129

18. (3R)-3-Hydroxytetradecanoyl-[acyl-carrier-protein]:NADP+, EC 1.1.1.100
   NADP + HMA <=> NADPH + H+ + 3-oxotetradecanoyl-acp  (cytosol)
   Genes: (peg.1005) or (peg.1649) or (peg.2125)

19. Octanoyl-[acyl-carrier protein]:malonyl-[acyl-carrier-protein], EC 2.3.1.41
   H+ + Octanoyl-ACP + Malonyl-acyl-carrierprotein- => CO2 + 3-oxodecanoyl-acp + ACP  (cytosol)
   Genes: peg.2123 and peg.2129

20. (3R)-3-Hydroxybutanoyl-[acyl-carrier-protein] hydro-lyase, EC 2.3.1.85
   D-3-Hydroxyhexanoyl-[acp] <=> H2O + (2E)-Hexenoyl-[acp]  (cytosol)
   Genes: peg.1257

21. Hexanoyl-[acyl-carrier protein]:malonyl-CoA, EC 1.3.1.9
   NADH + H+ + (2E)-Hexenoyl-[acp] => NAD + Hexanoyl-ACP  (cytosol)
   Genes: peg.2149

22. (3R)-3-Hydroxypalmitoyl-[acyl-carrier-protein] hydro-lyase, EC 2.3.1.85
   R-3-hydroxypalmitoyl-acyl-carrierprotein- <=> H2O + (2E)-Hexadecenoyl-[acp]  (cytosol)
   Genes: peg.1257

23. Hexadecanoyl-[acyl-carrier protein]:malonyl-CoA, EC 1.3.1.9
   NADH + H+ + (2E)-Hexadecenoyl-[acp] => NAD + hexadecanoyl-acp  (cytosol)
   Genes: peg.2149

24. (3R)-3-Hydroxybutanoyl-[acyl-carrier-protein] hydro-lyase, EC 4.2.1.58
   (R)-3-Hydroxybutanoyl-[acyl-carrier protein] <=> H2O + But-2-enoyl-[acyl-carrier protein]  (cytosol)
   Genes: peg.1257

25. Butyryl-[acyl-carrier protein]:malonyl-CoA, EC 1.3.1.9
   NADH + H+ + But-2-enoyl-[acyl-carrier protein] => NAD + Butyryl-ACP  (cytosol)
   Genes: peg.2149

26. (3R)-3-Hydroxypalmitoyl-[acyl-carrier-protein] hydro-lyase, EC 2.3.1.85
   HMA <=> H2O + (2E)-Tetradecenoyl-[acp]  (cytosol)
   Genes: peg.1257

27. Tetradecanoyl-[acyl-carrier protein]:malonyl-CoA, EC 1.3.1.9
   NADH + H+ + (2E)-Tetradecenoyl-[acp] => NAD + Myristoyl-ACP  (cytosol)
   Genes: peg.2149

28. (3R)-3-Hydroxybutanoyl-[acyl-carrier-protein] hydro-lyase, EC 2.3.1.85
   (R)-3-Hydroxyoctanoyl-[acyl-carrier protein] <=> H2O + (2E)-Octenoyl-[acp]  (cytosol)
   Genes: peg.1257

29. Octanoyl-[acyl-carrier protein]:malonyl-CoA, EC 1.3.1.9
   NADH + H+ + (2E)-Octenoyl-[acp] => NAD + Octanoyl-ACP  (cytosol)
   Genes: peg.2149

30. (3R)-3-Hydroxybutanoyl-[acyl-carrier-protein] hydro-lyase, EC 2.3.1.85
   D-3-Hydroxydodecanoyl-[acp] <=> H2O + (2E)-Dodecenoyl-[acp]  (cytosol)
   Genes: peg.1257

31. Dodecanoyl-[acyl-carrier protein]:malonyl-CoA, EC 1.3.1.9
   NADH + H+ + (2E)-Dodecenoyl-[acp] => NAD + Dodecanoyl-ACP  (cytosol)
   Genes: peg.2149

32. Acetyl-CoA:carbon-dioxide ligase (ADP-forming), EC 6.4.1.2
   Acetyl-CoA + Carboxybiotin-carboxyl-carrier protein <=> Malonyl-CoA + Holo-[carboxylase]  (cytosol)
   Genes: (peg.1397 and peg.1398) or (peg.1499)

33. biotin-carboxyl-carrier-protein:carbon-dioxide ligase (ADP-forming), EC 6.3.4.14
   ATP + H2CO3 + Holo-[carboxylase] <=> ADP + Phosphate + H+ + Carboxybiotin-carboxyl-carrier protein  (cytosol)
   Genes: peg.2521 and peg.302 and peg.303